One subsystem of AGORA2 Streptococcus agalactiae GB00543, a genome-scale metabolic model of Streptococcus agalactiae GB00543, version 2.01: 18 reactions and 25 genes.

1. 1-Pyrroline-4-hydroxy-2-carboxylate aminohydrolase (decyclizing), EC 3.5.4.22
   1-Pyrroline-4-hydroxy-2-carboxylate + H2O + H+ ⇌ 2,5-Dioxopentanoate + Ammonium  (cytosol)
   Genes: SAG0326_RS112100

2. 5-deoxyadenosine nuclosidase
   5-Deoxyadenosine + H2O → 5-deoxyribose + Adenine  (cytosol)

3. Adenosylmethionine Decarboxylase, EC 4.1.1.50
   S-Adenosyl-L-methionine + H+ → S-Adenosylmethioninamine + CO2  (cytosol)

4. L-Arginine:glycine amidinotransferase
   4-Aminobutanoate + L-arginine ⇌ 4-Guanidinobutanoate + Ornithine  (cytosol)
   Genes: SAG0326_RS119050 or fsa or SAG0326_RS120120

5. ornithine transaminase, EC 2.6.1.13
   2-Oxoglutarate + Ornithine → L-Glutamate 5-semialdehyde + L-glutamate  (cytosol)

6. glutamate 5-kinase, EC 2.7.2.11
   ATP + L-glutamate → ADP + L-Glutamate 5-phosphate  (cytosol)
   Genes: 1154917.3.330.peg

7. Arginine deiminase, EC 3.5.3.6
   L-arginine + H2O → L-citrulline + Ammonium  (cytosol)
   Genes: (SAG0326_RS114550 or WP_000194841.1) or (SAG0326_RS114550 or WP_000194841.1)

8. Carbamate kinase, EC 2.7.2.2
   ATP + CO2 + Ammonium ⇌ ADP + Carbamoyl phosphate + 2 H+  (cytosol)
   Genes: arcC or SAG0326_RS114735 or SAG0326_RS114535 or WP_000237848.1

9. N-acetylornithine carbamoyltransferase, EC 2.1.3.9
   N(2)-acetyl-L-ornithine + Carbamoyl phosphate → N-Acetyl-L-citrulline + phosphate  (cytosol)
   Genes: QOR44_RS01285 or QOR44_RS01290 or WP_000141869.1 or SAG0326_RS119860

10. Creatinine iminohydrolase
   creatinine + H2O + H+ ⇌ N-Methylhydantoin + Ammonium  (cytosol)
   Genes: SAG0326_RS112090

11. L-Erythro-4-Hydroxyglutamate:2-Oxoglutarate Aminotransferase, EC 2.6.1.1
   2-Oxoglutarate + erythro-4-hydroxy-L-glutamate(1-) → 4-hydroxy-2-oxoglutarate(2-) + L-glutamate  (cytosol)
   Genes: SAG0326_RS114265 or QOR44_RS02875

12. 2-dehydro-3-deoxy-phosphogluconate aldolase, EC 4.1.2.14
   4-hydroxy-2-oxoglutarate(2-) ⇌ glyoxylate + Pyruvate  (cytosol)
   Genes: ((SAG0326_RS112325 or SAG0326_RS120645) and (SAG0326_RS120645 or SAG0326_RS112325)) or (SAG0326_RS112325 or SAG0326_RS120645)

13. gamma-glutamyl-gamma aminobutyric acid dehydrogenase, EC 1.2.1.-
   gamma-glutamyl-gamma-butyraldehyde + H2O + NADP+ ⇌ gamma-glutamyl-gamma aminobutyric acid + 2 H+ + NADPH  (cytosol)
   Genes: SAG0326_RS118850 or WP_000542446.1

14. Gamma-glutamyl-gamma aminobutyric acid dehydrogenase, NAD, EC 1.2.1.-
   gamma-glutamyl-gamma-butyraldehyde + H2O + NAD+ ⇌ gamma-glutamyl-gamma aminobutyric acid + 2 H+ + NADH  (cytosol)
   Genes: WP_000542446.1 or SAG0326_RS118850

15. methylthioadenosine nucleosidase, EC 3.2.2.16
   5-Methylthioadenosine + H2O → 5-Methylthio-D-ribose + Adenine  (cytosol)
   Genes: SAG0326_RS113445 and SAG0326_RS113445

16. L-ProlineNADP+ 5-oxidoreductase, EC 1.5.1.2
   NADP+ + L-proline ⇌ 1-Pyrroline-5-carboxylate + 2 H+ + NADPH  (cytosol)
   Genes: SAG0326_RS118305 or WP_001865901.1

17. L-ProlineNAD+ 5-Oxidoreductase, EC 1.5.1.2, 1.5.99.8
   NAD+ + L-proline → 1-Pyrroline-5-carboxylate + 2 H+ + NADH  (cytosol)
   Genes: SAG0326_RS118305 or WP_001865901.1

18. Succinylarginine dihydrolase, EC 2.6.1.69
   2 H2O + 2 H+ + N2-Succinyl-L-arginine → CO2 + 2 Ammonium + N2-Succinyl-L-ornithine  (cytosol)
   Genes: WP_000194841.1 or SAG0326_RS114550

Genes: SAG0326_RS112100, QOR44_RS01285, QOR44_RS01290, WP_000141869.1, SAG0326_RS119860, SAG0326_RS119050, fsa, SAG0326_RS120120, SAG0326_RS114550, WP_000194841.1, arcC, SAG0326_RS114735, SAG0326_RS114535, WP_000237848.1, SAG0326_RS112090, SAG0326_RS112325, SAG0326_RS120645, SAG0326_RS114265, QOR44_RS02875, SAG0326_RS118850, WP_000542446.1, 1154917.3.330.peg, SAG0326_RS113445, SAG0326_RS118305, WP_001865901.1

Subsystem: Arginine and proline metabolism